Exchange and demand reactions in Lactiplantibacillus plantarum WCFS1
Subsystem of Model Exported from COBRA Toolbox (SystemsBioinformatics/pub-data), a genome-scale metabolic model of Lactiplantibacillus plantarum WCFS1. It holds 112 reactions.

Boundary reactions, extra_organism, enters the system: Pyridoxine; L Alanine; L Cysteine; L Isoleucine; Glycine; L Lysine; D Glucose; L Threonine; L Phenylalanine; Orotate; L Tryptophan; Biotin; L Tyrosine; L Histidine; L Serine; L Glutamate; 4 Aminobenzoate; Pyridoxamine; Thiamin; L Valine; L Leucine; Citrate.

Boundary reactions, extra_organism, leaves the system: Melibiose; Galactitol; 2 Methylbutanal; glycogen; Glycerol; L Fucose; L Aspartate; 2 methylpropanoic acid; 3 methylbutanol; cellobiose; Phenol; Sulfate; N Acetyl D galactosamine; Diacetyl; L Methionine; Phenylethyl alcohol; Hypoxanthine; Histamine; 3 methylbutanoic acid; imidazole lactate; Choline; Ethanol; Formate; Putrescine; L Arginine; 2 methylbutanol; Acetate; Indolelactate; Glycolate; D Lactate; Methional; Glycine betaine; 2 methylpropanol; Acetaldehyde; 2 methylpropanal; Phenyl lactate; Succinate; R Acetoin; Dihydroxyacetone; 2 methyl butanoic acid; 3 methylbutanal; Phenylacetaldehyde; Deoxycytidine; L Arabinose; L 2 hydroxyisocaproate; D Ribose; Deoxyribose; Spermidine; N Acetyl D glucosamine; D Gluconate; 2 Aminoethyl phosphonate; Trehalose; Folate; 4 Aminobutanoate; Ammonium; Pyruvate; Cytosine; R 3 4 Hydroxyphenyl lactate; Benzaldehyde; L Lactate; CO2.

Boundary reactions, extra_organism, both ways: Sodium; Guanine; H2O; Adenine; Thymidine; R Pantothenate; Phosphate; Inosine; Nicotinate; Mn2; Uracil; H; Xanthine; Riboflavin; L Proline.

Boundary reactions, extra_organism, closed by default: Nitrate; L Asparagine; D Fructose; Maltose; D Mannose; O2; L Malate; Nitrite; D Sorbitol; Lactose; Sucrose; D Mannitol; R R 2 3 Butanediol; L Glutamine.